Beta-alanine metabolism in Salmonella enterica subsp enterica serovar Enteritidis str CVM 76 3618
Subsystem of AGORA2 Salmonella enterica subsp enterica serovar Enteritidis str CVM 76 3618, a genome-scale metabolic model of Salmonella enterica subsp enterica serovar Enteritidis str CVM 76 3618, version 2.01. It holds 4 reactions and 3 genes.

- 4-Aminobutanal + H2O + NAD+ => 4-Aminobutanoate + 2 H+ + NADH in the cytosol. Aminobutyraldehyde Dehydrogenase (EC 1.2.1.-, 1.2.1.19, 1.2.1.3), encoded by SEEE3618_RS36005 or SEEE3618_RS26205.
- 4-Aminobutanal + H2O + NADP+ <=> 4-Aminobutanoate + 2 H+ + NADPH in the cytosol. 4-Aminobutyraldehyde:nad[c]+ oxidoreductase (EC 1.2.1.3), encoded by SEEE3618_RS36005.
- L-aspartate + H+ => beta-alanine + CO2 in the cytosol. Aspartate 1-Decarboxylase (EC 4.1.1.11, 4.1.1.15), encoded by 925129.3.3931.peg.
- beta-Aminopropion aldehyde + H2O + NAD+ => beta-alanine + 2 H+ + NADH in the cytosol. Beta-Aminopropion Aldehyde:NAD+ Oxidoreductase, encoded by SEEE3618_RS36005.

Genes: SEEE3618_RS36005, SEEE3618_RS26205, 925129.3.3931.peg